One subsystem of Citrobacter_freundii_UCI_32_SEED_model (linsalrob/Genotype-Phenotype-Modeling), a genome-scale metabolic model of Citrobacter freundii UCI 32: 4 reactions and 5 genes.
The model file names no subsystems; reactions are grouped by the subsystem or pathway that their identifiers have in BiGG, VMH, KEGG or MetaCyc, so a group may be only a fragment of its pathway.

reaction | equation | compartment | EC | gene rule | PMID
thiosulfate:cyanide sulfurtranserase | H2S2O3 + HCN ⇌ Sulfite + Thiocyanate | cytosol_0 | 2.8.1.1 | kb|g.212103.CDS.4461 | -
hydrogen-sulfide:NADP+ oxidoreductase | 3 NADP + 3 H2O + H2S ⇌ 4 H+ + Sulfite + 3 NADPH | cytosol_0 | 1.8.1.2 | kb|g.212103.CDS.2968 and kb|g.212103.CDS.3853 | -
adenosine 3',5'-bisphosphate,sulfite:oxidized-thioredoxin oxidoreductase | 3-phosphoadenylylsulfate + trdrd → trdox + Adenosine 3-5-bisphosphate + Sulfite | cytosol_0 | 1.8.4.8 | kb|g.212103.CDS.3390 and unknown gene | -
FMNH2-dependent monooxygenase (methanesulfonate) | FMNH2 + methanesulfonate + O2 → H2O + Sulfite + Formaldehyde + FMN | cytosol_0 | 1.14.14.34 | kb|g.212103.CDS.1165 | -

Genes: kb|g.212103.CDS.4461, kb|g.212103.CDS.3390, kb|g.212103.CDS.1165, kb|g.212103.CDS.2968, kb|g.212103.CDS.3853

Subsystem: Sulfur metabolism